One subsystem of 871665.38 (emmamglass/ProbioticsAndWomensHealth), a genome-scale metabolic model of Blautia faecis: 19 reactions and 31 genes.
The model file names no subsystems; reactions are grouped by the subsystem or pathway that their identifiers have in BiGG, VMH, KEGG or MetaCyc, so a group may be only a fragment of its pathway.
Identifiers like ert:EUR_31930 are KEGG genes, often of other species, which seem to stand in for this genome's matching genes.

1. Phosphoglucomutase, EC 5.4.2.2, 5.4.2.7
   Ribose 1-phosphate <-> alpha-D-Ribose 5-phosphate  (cytosol)
   Genes: ert:EUR_31930 or rto:RTO_29940 or scou:SCORR_v1c07590

2. Transketolase, EC 2.2.1.1
   D-Xylulose5-phosphate + alpha-D-Ribose 5-phosphate <-> Glyceraldehyde3-phosphate + Sedoheptulose7-phosphate  (cytosol)
   Genes: blab:EYS05_07485 or blab:EYS05_07490 or apv:Apar_0129 or rob:CK5_02620 or blab:EYS05_03645

3. D-Fructose 6-phosphate:D-glyceraldehyde-3-phosphate glycolaldehyde transferase, EC 2.2.1.1
   D-Xylulose5-phosphate + D-Erythrose4-phosphate <-> 6-O-phosphonato-beta-D-fructofuranose + Glyceraldehyde3-phosphate  (cytosol)
   Genes: blab:EYS05_07485 or blab:EYS05_07490 or apv:Apar_0129 or rob:CK5_02620 or blab:EYS05_03645

4. 2-Deoxy-D-Ribose-5-Phosphate Acetaldehyde-Lyase (D-Glyceraldehyde-3-Phosphate-Forming), EC 4.1.2.4
   deoxyribose-5-phosphate <-> Acetaldehyde + Glyceraldehyde3-phosphate  (cytosol)
   Genes: era:ERE_04870

5. 2-Dehydro-3-Deoxy-D-Gluconate-6-Phosphate D-Glyceraldehyde-3-Phosphate-Lyase, EC 4.1.2.-, 4.1.2.14
   2-Keto-3-deoxy-6-phosphogluconate <-> Pyruvate + Glyceraldehyde3-phosphate  (cytosol)
   Genes: pft:JBW_03161 or blau:DQQ01_05265

6. Transaldolase, EC 2.2.1.2
   Glyceraldehyde3-phosphate + Sedoheptulose7-phosphate <-> D-fructose-6-phosphate + D-Erythrose4-phosphate  (cytosol)
   Genes: rum:CK1_17250

7. 2-Deoxy-D-ribose 1-phosphate 1,5-phosphomutase, EC 5.4.2.7
   deoxyribose-1-phosphate <-> deoxyribose-5-phosphate  (cytosol)
   Genes: ert:EUR_31930

8. Deoxyribokinase, EC 2.7.1.15
   ADP + H+ + deoxyribose-5-phosphate <-> Thyminose + ATP  (cytosol)
   Genes: pvl:AOB99_08105 or csci:HDCHBGLK_00800 or mbj:KQ51_01759 or gqu:AWC35_12475 or thq:T2812B_09120

9. Ribokinase, EC 2.7.1.15
   D-Ribose + ATP <-> ADP + H+ + ribose-5-phosphate  (cytosol)
   Genes: pvl:AOB99_08105 or csci:HDCHBGLK_00800 or mbj:KQ51_01759 or gqu:AWC35_12475 or thq:T2812B_09120

10. 5-phosphoribose isomerase, EC 5.3.1.6
   ribose-5-phosphate <-> D-Ribulose5-phosphate  (cytosol)
   Genes: pcay:FRD00_24375 or rob:CK5_21130

11. Phosphogluconate Dehydrogenase (Decarboxylating), EC 1.1.1.351, 1.1.1.44
   6-Phospho-D-gluconate + NADP <-> D-Ribulose5-phosphate + NADPH + CO2  (cytosol)
   Genes: mkr:MKOR_00050 or snu:SPNA45_01674

12. Erythrose-4-Phosphate Epimerase, EC 5.1.3.1
   D-Ribulose5-phosphate <-> D-Xylulose5-phosphate  (cytosol)
   Genes: rum:CK1_22650

13. 5-phosphoribose pyrophosphorylase, EC 2.7.6.1
   ATP + ribose-5-phosphate <-> AMP + H+ + PRPP  (cytosol)
   Genes: blab:EYS05_03795 or rum:CK1_12820

14. ATP:2-dehydro-3-deoxy-D-gluconate 6-phosphotransferase, EC 2.7.1.45
   ATP + 2-keto-3-deoxygluconate <-> 2-Dehydro-3-deoxy-D-galactonate 6-phosphate + ADP + H+  (cytosol)
   Genes: rho:RHOM_04285 or rto:RTO_10970

15. ATP:(R)-glycerate 2-phosphotransferase, EC 2.7.1.-, 2.7.1.165, 2.7.1.31
   ATP + Glycerate <-> ADP + H+ + 2-Phospho-D-glycerate  (cytosol)
   Genes: bpro:PMF13cell1_02340 or csci:HDCHBGLK_01777

16. 6-Phosphogluconolactonase, EC 3.1.1.31
   6-phospho-D-glucono-1-5-lactone + H2O <-> H+ + 6-Phospho-D-gluconate  (cytosol)
   Genes: rum:CK1_12280

17. beta-D-Glucose:NADP+ 1-oxoreductase, EC 1.1.1.119, 1.1.1.47
   NADP + beta-D-Glucose <-> NADPH + H+ + Gluconolactone  (cytosol)
   Genes: pput:L483_22820

18. D-Glucono-1,5-lactone lactonohydrolase, EC 3.1.1.17
   Gluconolactone + H2O <-> GLCN + H+  (cytosol)
   Genes: gmr:GmarT_39380

19. beta-D-Glucose:NAD+ 1-oxoreductase, EC 1.1.1.118, 1.1.1.47
   NAD + beta-D-Glucose <-> NADH + H+ + Gluconolactone  (cytosol)
   Genes: pput:L483_22820

Subsystem: Pentose phosphate pathway